Pathway: Nitrogen cycle - Obesumbacterium proteus
KEGG pathway opo01310
Organism: Obesumbacterium proteus (Prokaryotes > Bacteria > Enterobacteria > Obesumbacterium)
Projected from a reference pathway through KEGG orthologs, so not all of it need apply to this organism.
Class: Pathway map

This map is essentially the same as map00910 Nitrogen metabolism, but an emphasis here is how chemical compounds are transformed as a biogeochemical cycle and how different microorganisms are involved in specific transformation processes represented by KEGG module M numbers. They include: nitrogen fixation of converting atmospheric nitrogen to ammonia by diazotrophs, such as Rhizobium and Klebsiella, nitrification or oxidation of ammonia to nitrite and nitrate by denitrifying bacteria, such as Nitrosospira, denitrification or reduction of nitrate ultimately to molecular nitrogen by denitrifying bacteria, such as Pseudomonas, dissimilatory nitrate reduction from nitrate to ammonia by many bacteria including Enterobacteria, and annamox or anaerobic ammonium oxidation for conversion of nitrite and ammonium ion directly to molecular nitrogen by certain Planctomycetota. In the nitrogen cycle, eukaryotes are involved only in the energy-consuming assimilatory nitrate reduction. More details of organism groups responsible for each transformation step can be viewed from Taxonomy mapping.

## Dissimilatory nitrate reduction, nitrate => ammonia (module M00530, complete in this genome)
(1) Nitrate => Nitrite. Nitrite + Acceptor + H2O <=> Nitrate + Reduced acceptor (R00798, EC 1.7.99.-). Catalysed by nitrate reductase / nitrite oxidoreductase, alpha subunit: narZ (DSM2777_19340); nitrate reductase / nitrite oxidoreductase, beta subunit: narH (DSM2777_19335); nitrate reductase gamma subunit: narI (DSM2777_19325); nitrate reductase (cytochrome): DSM2777_18930; nitrate reductase (cytochrome), electron transfer subunit: napB (DSM2777_18915). Alternatively: Nitrate + Hydroquinone <=> Nitrite + Quinone + H2O (R09497, EC 1.7.5.1). Catalysed by nitrate reductase / nitrite oxidoreductase, alpha subunit: narZ; nitrate reductase / nitrite oxidoreductase, beta subunit: narH; nitrate reductase gamma subunit: narI. Alternatively: 2 Ferrocytochrome + Nitrate <=> 2 Ferricytochrome + Nitrite + H2O (R03071, EC 1.9.6.1). Catalysed by nitrate reductase (cytochrome): DSM2777_18930.
(2) Nitrite => Ammonia. Ammonia + 3 NAD+ + 2 H2O <=> Nitrite + 3 NADH + 3 H+ (R00787, EC 1.7.1.15). Catalysed by nitrite reductase (NADH) large subunit: DSM2777_04925; nitrite reductase (NADH) small subunit: nirD (DSM2777_04920).

## Modules complete in this genome
* Dissimilatory nitrate reduction, nitrate => ammonia (M00530)
